Mergem of CHO translated to metanetx (mergem v1.1.0) (natJimenez/eukaryo_methods): sphingolipid biosynthesis (mammals)
Organism: an organism or community that the file does not name
3 reactions and 10 genes.

1. RXN-12339 (MNXR117492)
   an N-acyl-sphingosylphosphorylcholine + H2O -> a fatty acid + sphingosylphosphorylcholine  (cytosol)

2. RXN-15212 (MNXR192105)
   an N-acyl-sphingosylphosphorylcholine + H2O -> an N-acylsphingosine + phosphocholine + H+  (cytosol)
   Genes: gp_EGW__ZERO____NINE____SIX____ZERO____ZERO______FOUR____SIX______ONE__ or gp_EGV__NINE____ONE____FIVE____SEVEN____TWO______FOUR____SIX______ONE__ or gp_EGV__NINE____EIGHT____EIGHT____FOUR____EIGHT______FOUR____SIX______ONE__ or gp_EGW__ONE____ZERO____ZERO____EIGHT____EIGHT______FOUR____SIX______ONE__ or gp_EGV__NINE____TWO____SEVEN____TWO____FOUR______FOUR____SIX______ONE__ or gp_EGW__ZERO____EIGHT____TWO____FOUR____ONE______FOUR____SIX______ONE__ or gp_EGW__ONE____FOUR____EIGHT____FOUR____SEVEN______FOUR____SIX______ONE__

3. sphingomyelin synthase (MNXR119217)
   an N-acylsphingosine + a phosphatidylcholine -> an N-acyl-sphingosylphosphorylcholine + a 1,2-diacyl-sn-glycerol  (cytosol)
   Genes: gp_EGV__NINE____SEVEN____EIGHT____TWO____ONE______FOUR____SIX______ONE__ or gp_EGW__ZERO____ONE____ONE____NINE____THREE______FOUR____SIX______ONE__ or gp_EGW__ZERO____SEVEN____THREE____FIVE____THREE______FOUR____SIX______ONE__

Genes: gp_EGW__ZERO____NINE____SIX____ZERO____ZERO______FOUR____SIX______ONE__, gp_EGV__NINE____ONE____FIVE____SEVEN____TWO______FOUR____SIX______ONE__, gp_EGV__NINE____EIGHT____EIGHT____FOUR____EIGHT______FOUR____SIX______ONE__, gp_EGW__ONE____ZERO____ZERO____EIGHT____EIGHT______FOUR____SIX______ONE__, gp_EGV__NINE____TWO____SEVEN____TWO____FOUR______FOUR____SIX______ONE__, gp_EGW__ZERO____EIGHT____TWO____FOUR____ONE______FOUR____SIX______ONE__, gp_EGW__ONE____FOUR____EIGHT____FOUR____SEVEN______FOUR____SIX______ONE__, gp_EGV__NINE____SEVEN____EIGHT____TWO____ONE______FOUR____SIX______ONE__, gp_EGW__ZERO____ONE____ONE____NINE____THREE______FOUR____SIX______ONE__, gp_EGW__ZERO____SEVEN____THREE____FIVE____THREE______FOUR____SIX______ONE__